lauryl-hydroxychlorobactene glucoside biosynthesis in Stanieria cyanosphaera
Subsystem of Stanieria-Cyanosphaera (paromita98/RECONSTRUCTION-OF-GENOME-SCALE-METABOLIC-MODEL), a genome-scale metabolic model of Stanieria cyanosphaera. It holds 8 reactions and 1 gene.

- H2O + gamma-Carotene => 1'-Hydroxy-gamma-carotene in the cytosol. lycopene hydro-lyase (1-hydroxy-1,2-dihydrolycopene-forming) (EC 4.2.1.131), encoded by NC_019748_1_2603259_2602465. KEGG R07516; MetaNetX MNXR111137.
- H2O + Lycopene => Rhodopin in the cytosol. lycopene hydro-lyase (1-hydroxy-1,2-dihydrolycopene-forming) (EC 4.2.1.131), encoded by NC_019748_1_2603259_2602465. KEGG R07519; MetaNetX MNXR111140.
- H2O + Anhydrorhodovibrin <=> Rhodovibrin in the cytosol. lycopene hydro-lyase (1-hydroxy-1,2-dihydrolycopene-forming) (EC 4.2.1.131), encoded by NC_019748_1_2603259_2602465. KEGG R07522; MetaNetX MNXR111143.
- H2O + 3,4-Dihydroanhydrorhodovibrin <=> 3',4'-Dihydrorhodovibrin in the cytosol. lycopene hydro-lyase (1-hydroxy-1,2-dihydrolycopene-forming) (EC 4.2.1.131), encoded by NC_019748_1_2603259_2602465. KEGG R07528; MetaNetX MNXR111149.
- H2O + Neurosporene => Chloroxanthin in the cytosol. lycopene hydro-lyase (1-hydroxy-1,2-dihydrolycopene-forming) (EC 4.2.1.131), encoded by NC_019748_1_2603259_2602465. KEGG R07532; MetaNetX MNXR111153.
- H2O + Spheroidene <=> Hydroxyspheroidene in the cytosol. lycopene hydro-lyase (1-hydroxy-1,2-dihydrolycopene-forming) (EC 4.2.1.131), encoded by NC_019748_1_2603259_2602465. KEGG R07536; MetaNetX MNXR111157.
- H2O + Spheroidenone <=> Hydroxyspheroidenone in the cytosol. lycopene hydro-lyase (1-hydroxy-1,2-dihydrolycopene-forming) (EC 4.2.1.131), encoded by NC_019748_1_2603259_2602465. KEGG R07539; MetaNetX MNXR111160.
- H2O + Chlorobactene => Hydroxychlorobactene in the cytosol. lycopene hydro-lyase (1-hydroxy-1,2-dihydrolycopene-forming) (EC 4.2.1.131), encoded by NC_019748_1_2603259_2602465. KEGG R07543; MetaNetX MNXR111164.